One subsystem of Mada106 (Talon-Jost/SynCom), a genome-scale metabolic model of an organism or community that the file does not name: 7 reactions and 4 genes.

1. L-Cysteine hydrogen-sulfide-lyase (deaminating; pyruvate-forming), EC 4.4.1.1, 4.2.1.15
   H2O + L-Cysteine -> H+ + Pyruvate + NH3 + H2S  (cytosol)
   Genes: gnl_DSMZ_unitig_0_quiver_consensus_1153011_1154315 or gnl_DSMZ_unitig_0_quiver_consensus_1877737_1876727 or gnl_DSMZ_unitig_0_quiver_consensus_2509802_2508678 or gnl_DSMZ_unitig_0_quiver_consensus_958988_957942

2. L-Cystine L-Cysteine-lyase (deaminating), EC 4.4.1.1, 4.2.1.15
   H2O + L-Cystine <-> Pyruvate + NH3 + Thiocysteine  (cytosol)
   Genes: gnl_DSMZ_unitig_0_quiver_consensus_1153011_1154315 or gnl_DSMZ_unitig_0_quiver_consensus_1877737_1876727 or gnl_DSMZ_unitig_0_quiver_consensus_2509802_2508678 or gnl_DSMZ_unitig_0_quiver_consensus_958988_957942

3. Cystathionine L-homocysteine-lyase (deaminating), EC 4.4.1.13, 4.4.1.6, 4.4.1.8
   H2O + Cystathionine -> Pyruvate + NH3 + Homocysteine  (cytosol)
   Genes: gnl_DSMZ_unitig_0_quiver_consensus_1153011_1154315 or gnl_DSMZ_unitig_0_quiver_consensus_1877737_1876727 or gnl_DSMZ_unitig_0_quiver_consensus_2509802_2508678 or gnl_DSMZ_unitig_0_quiver_consensus_958988_957942

4. Selenocystathionine L-homocysteine-lyase (deaminating), EC 4.4.1.13, 4.4.1.6, 4.4.1.8
   H2O + Selenocystathionine -> Pyruvate + NH3 + Selenohomocysteine  (cytosol)
   Genes: gnl_DSMZ_unitig_0_quiver_consensus_1153011_1154315 or gnl_DSMZ_unitig_0_quiver_consensus_1877737_1876727 or gnl_DSMZ_unitig_0_quiver_consensus_2509802_2508678 or gnl_DSMZ_unitig_0_quiver_consensus_958988_957942

5. S-Alkyl-L-cysteine alkylthiol-lyase (deaminating), EC 4.4.1.13, 4.4.1.6, 4.4.1.8
   H2O + H+ + S-Alkyl-L-cysteine -> Pyruvate + NH3 + Alkyl thiol  (cytosol)
   Genes: gnl_DSMZ_unitig_0_quiver_consensus_1153011_1154315 or gnl_DSMZ_unitig_0_quiver_consensus_1877737_1876727 or gnl_DSMZ_unitig_0_quiver_consensus_2509802_2508678 or gnl_DSMZ_unitig_0_quiver_consensus_958988_957942

6. RS-CH2-CH(NH3+)COO- thiol-lyase (deaminating), EC 4.4.1.13, 4.4.1.6, 4.4.1.8
   H2O + H+ + S-Aryl-L-cysteine -> Pyruvate + NH3 + RSH  (cytosol)
   Genes: gnl_DSMZ_unitig_0_quiver_consensus_1153011_1154315 or gnl_DSMZ_unitig_0_quiver_consensus_1877737_1876727 or gnl_DSMZ_unitig_0_quiver_consensus_2509802_2508678 or gnl_DSMZ_unitig_0_quiver_consensus_958988_957942

7. L-cystathionine L-homocysteine-lyase (deaminating; pyruvate-forming), EC 4.4.1.13, 4.4.1.6, 4.4.1.8
   H2O + (2R)-2-azaniumyl-4-{[(2R)-2-azaniumyl-2-carboxylatoethyl]sulfanyl}butanoate -> Pyruvate + NH3 + Homocysteine  (cytosol)
   Genes: gnl_DSMZ_unitig_0_quiver_consensus_1153011_1154315 or gnl_DSMZ_unitig_0_quiver_consensus_1877737_1876727 or gnl_DSMZ_unitig_0_quiver_consensus_2509802_2508678 or gnl_DSMZ_unitig_0_quiver_consensus_958988_957942

Genes: gnl_DSMZ_unitig_0_quiver_consensus_1153011_1154315, gnl_DSMZ_unitig_0_quiver_consensus_1877737_1876727, gnl_DSMZ_unitig_0_quiver_consensus_2509802_2508678, gnl_DSMZ_unitig_0_quiver_consensus_958988_957942

Subsystem: glucosinolate biosynthesis from tetrahomomethionine